# Glycolysis / Gluconeogenesis - Corynebacterium ulcerans BR-AD22
KEGG pathway cul00010
Organism: Corynebacterium ulcerans BR-AD22 (Prokaryotes > Bacteria > Actinomycetota > Corynebacterium)
Derived from the reference map by orthology, which does not show that the pathway is active here.
Class: Metabolism > Carbohydrate metabolism

Glycolysis is the process of converting glucose into pyruvate and generating small amounts of ATP (energy) and NADH (reducing power). It is a central pathway that produces important precursor metabolites: six-carbon compounds of glucose-6P and fructose-6P and three-carbon compounds of glycerone-P, glyceraldehyde-3P, glycerate-3P, phosphoenolpyruvate, and pyruvate. Acetyl-CoA, another important precursor metabolite, is produced by oxidative decarboxylation of pyruvate. When the enzyme genes of this pathway are examined in completely sequenced genomes, the reaction steps of three-carbon compounds from glycerone-P to pyruvate form a conserved core module, which is found in almost all organisms and which sometimes contains operon structures in bacterial genomes. Gluconeogenesis is a synthesis pathway of glucose from noncarbohydrate precursors. It is essentially a reversal of glycolysis with minor variations of alternative paths.

## Glycolysis (Embden-Meyerhof pathway), glucose => pyruvate (module M00001, complete in this genome)
1) alpha-D-Glucose => alpha-D-Glucose 6-phosphate. ATP + alpha-D-Glucose <=> ADP + alpha-D-Glucose 6-phosphate (R01786, EC 2.7.1.2). Catalysed by glucokinase: glk (CULC22_01535), nagK (CULC22_02300). Alternatively: Polyphosphate + alpha-D-Glucose <=> Polyphosphate + alpha-D-Glucose 6-phosphate (R02189, EC 2.7.1.63). Catalysed by polyphosphate glucokinase: ppgK (CULC22_01317).
2) alpha-D-Glucose 6-phosphate <=> D-Fructose 6-phosphate (R13199, EC 5.3.1.9). Catalysed by glucose-6-phosphate isomerase: pgi (CULC22_00694).
3) D-Fructose 6-phosphate => D-Fructose 1,6-bisphosphate. ATP + D-Fructose 6-phosphate <=> ADP + D-Fructose 1,6-bisphosphate (R00756, EC 2.7.1.11). Catalysed by ATP-dependent phosphofructokinase / diphosphate-dependent phosphofructokinase: pfkA (CULC22_00941).
4) D-Fructose 1,6-bisphosphate <=> Glycerone phosphate + D-Glyceraldehyde 3-phosphate (R01068, EC 4.1.2.13). Catalysed by fructose-bisphosphate aldolase, class II: fba (CULC22_02095).
5) Glycerone phosphate <=> D-Glyceraldehyde 3-phosphate. D-Glyceraldehyde 3-phosphate <=> Glycerone phosphate (R01015, EC 5.3.1.1). Catalysed by triosephosphate isomerase (TIM): tpi (CULC22_01220).
6) D-Glyceraldehyde 3-phosphate <=> 3-Phospho-D-glyceroyl phosphate. D-Glyceraldehyde 3-phosphate + Orthophosphate + NAD+ <=> 3-Phospho-D-glyceroyl phosphate + NADH + H+ (R01061, EC 1.2.1.12). Catalysed by glyceraldehyde 3-phosphate dehydrogenase (phosphorylating): gapB (CULC22_00749), gapA (CULC22_01222).
7) 3-Phospho-D-glyceroyl phosphate <=> 3-Phospho-D-glycerate. ATP + 3-Phospho-D-glycerate <=> ADP + 3-Phospho-D-glyceroyl phosphate (R01512, EC 2.7.2.3). Catalysed by phosphoglycerate kinase: pgk (CULC22_01221).
8) 3-Phospho-D-glycerate <=> 2-Phospho-D-glycerate. 2-Phospho-D-glycerate <=> 3-Phospho-D-glycerate (R01518, EC 5.4.2.11). Catalysed by 2,3-bisphosphoglycerate-dependent phosphoglycerate mutase: gpmA (CULC22_00305).
9) 2-Phospho-D-glycerate <=> Phosphoenolpyruvate. 2-Phospho-D-glycerate <=> Phosphoenolpyruvate + H2O (R00658, EC 4.2.1.11). Catalysed by enolase 1/2/3: eno (CULC22_00771).
10) Phosphoenolpyruvate => Pyruvate. ATP + Pyruvate <=> ADP + Phosphoenolpyruvate (R00200, EC 2.7.1.40). Catalysed by pyruvate kinase: pyk (CULC22_01467).

## Gluconeogenesis, oxaloacetate => fructose-6P (module M00003, complete in this genome)
1) Oxaloacetate => Phosphoenolpyruvate. GTP + Oxaloacetate <=> GDP + Phosphoenolpyruvate + CO2 (R00431, EC 4.1.1.32). Catalysed by phosphoenolpyruvate carboxykinase (GTP): pckA (CULC22_02177). Alternatively: ITP + Oxaloacetate <=> IDP + Phosphoenolpyruvate + CO2 (R00726, EC 4.1.1.32). Catalysed by phosphoenolpyruvate carboxykinase (GTP): pckA.
2) Phosphoenolpyruvate <=> 2-Phospho-D-glycerate. Reaction R00658 (eno), as in step 9 of module M00001.
3) 2-Phospho-D-glycerate <=> 3-Phospho-D-glycerate. Reaction R01518 (gpmA), as in step 8 of module M00001.
4) 3-Phospho-D-glycerate <=> 3-Phospho-D-glyceroyl phosphate. Reaction R01512 (pgk), as in step 7 of module M00001.
5) 3-Phospho-D-glyceroyl phosphate <=> D-Glyceraldehyde 3-phosphate. Reaction R01061 (gapB, gapA), as in step 6 of module M00001.
6) D-Glyceraldehyde 3-phosphate <=> Glycerone phosphate. Reaction R01015 (tpi), as in step 5 of module M00001.
7) Glycerone phosphate + D-Glyceraldehyde 3-phosphate <=> D-Fructose 1,6-bisphosphate. Reaction R01068 (fba), as in step 4 of module M00001.
8) D-Fructose 1,6-bisphosphate => D-Fructose 6-phosphate. D-Fructose 1,6-bisphosphate + H2O <=> D-Fructose 6-phosphate + Orthophosphate (R00762, EC 3.1.3.11). Catalysed by fructose-1,6-bisphosphatase II: glpX (CULC22_00796).

## Pyruvate oxidation, pyruvate => acetyl-CoA (module M00307, complete in this genome)
1) Pyruvate + Thiamin diphosphate => 2-(alpha-Hydroxyethyl)thiamine diphosphate. Pyruvate + Thiamin diphosphate <=> 2-(alpha-Hydroxyethyl)thiamine diphosphate + CO2 (R00014, EC 1.2.4.1). Catalysed by pyruvate dehydrogenase E1 component: aceE (CULC22_01599).
2) 2-(alpha-Hydroxyethyl)thiamine diphosphate + Enzyme N6-(lipoyl)lysine <=> [Dihydrolipoyllysine-residue acetyltransferase] S-acetyldihydrolipoyllysine + Thiamin diphosphate (R03270, EC 1.2.4.1). Catalysed by pyruvate dehydrogenase E1 component: aceE.
3) [Dihydrolipoyllysine-residue acetyltransferase] S-acetyldihydrolipoyllysine <=> Acetyl-CoA + Enzyme N6-(dihydrolipoyl)lysine. Acetyl-CoA + Enzyme N6-(dihydrolipoyl)lysine <=> CoA + [Dihydrolipoyllysine-residue acetyltransferase] S-acetyldihydrolipoyllysine (R02569, EC 2.3.1.12). Catalysed by pyruvate dehydrogenase E2 component (dihydrolipoyllysine-residue acetyltransferase): sucB (CULC22_01554).
- Alternative to steps 1-3: Pyruvate => Acetyl-CoA. Pyruvate + CoA + NAD+ <=> Acetyl-CoA + CO2 + NADH + H+ (R00209, EC 1.2.1.104). Catalysed by pyruvate dehydrogenase E1 component: aceE; dihydrolipoyl dehydrogenase: lpd (CULC22_00287); pyruvate dehydrogenase E2 component (dihydrolipoyllysine-residue acetyltransferase): sucB.
4) Enzyme N6-(dihydrolipoyl)lysine <=> Enzyme N6-(lipoyl)lysine. Enzyme N6-(dihydrolipoyl)lysine + NAD+ <=> Enzyme N6-(lipoyl)lysine + NADH + H+ (R07618, EC 1.8.1.4). Catalysed by dihydrolipoyl dehydrogenase: lpd.

## Further reactions
- alpha-D-Glucose <=> beta-D-Glucose (R01602, EC 5.1.3.3). Catalysed by aldose 1-epimerase: CULC22_00867.
- beta-D-Glucose => beta-D-Glucose 6-phosphate. ATP + beta-D-Glucose <=> ADP + beta-D-Glucose 6-phosphate (R01600, EC 2.7.1.2). Catalysed by glucokinase: glk, nagK.
- beta-D-Glucose => beta-D-Glucose 6-phosphate. Polyphosphate + beta-D-Glucose <=> Polyphosphate + beta-D-Glucose 6-phosphate (R02187, EC 2.7.1.63). Catalysed by polyphosphate glucokinase: ppgK.
- alpha-D-Glucose 6-phosphate <=> beta-D-Glucose 6-phosphate (R02739, EC 5.1.3.15, 5.3.1.9). Catalysed by glucose-6-phosphate 1-epimerase: CULC22_02317; glucose-6-phosphate isomerase: pgi.
- alpha-D-Glucose 6-phosphate <=> beta-D-Fructose 6-phosphate (R02740, EC 5.3.1.9). Catalysed by glucose-6-phosphate isomerase: pgi.
- D-Fructose 6-phosphate <=> D-Fructose 1,6-bisphosphate. Diphosphate + D-Fructose 6-phosphate <=> Orthophosphate + D-Fructose 1,6-bisphosphate (R00764, EC 2.7.1.90). Catalysed by ATP-dependent phosphofructokinase / diphosphate-dependent phosphofructokinase: pfkA.
- Acetaldehyde <=> Acetate. Acetaldehyde + NADP+ + H2O <=> Acetate + NADPH + H+ (R00711, EC 1.2.1.-). Catalysed by aldehyde dehydrogenase: aldA (CULC22_02123).
- (S)-Lactate <=> Pyruvate. (S)-Lactate + NAD+ <=> Pyruvate + NADH + H+ (R00703, EC 1.1.1.27). Catalysed by L-lactate dehydrogenase: ldhA (CULC22_00351), CULC22_02227.
- Ethanol <=> Acetaldehyde. Ethanol + NAD+ <=> Acetaldehyde + NADH + H+ (R00754, EC 1.1.1.1). Catalysed by alcohol dehydrogenase, propanol-preferring: CULC22_02122.
- D-Glucose 1-phosphate <=> alpha-D-Glucose 6-phosphate (R00959, EC 5.4.2.2). Catalysed by phosphoglucomutase: pgm (CULC22_01862).
- D-Glucose => alpha-D-Glucose 6-phosphate. Protein N(pi)-phospho-L-histidine + D-Glucose <=> Protein histidine + alpha-D-Glucose 6-phosphate (R02738, EC 2.7.1.199). Catalysed by sugar PTS system EIIA component: nagE2 (CULC22_00169).
- Salicin => Salicin 6-phosphate. Protein N(pi)-phospho-L-histidine + Salicin <=> Protein histidine + Salicin 6-phosphate (R04394, EC 2.7.1.-). Catalysed by sugar PTS system EIIA component: nagE2.
- Arbutin => Arbutin 6-phosphate. Protein N(pi)-phospho-L-histidine + Arbutin <=> Protein histidine + Arbutin 6-phosphate (R05132, EC 2.7.1.-). Catalysed by sugar PTS system EIIA component: nagE2.

## Modules complete in this genome
- Glycolysis, core module involving three-carbon compounds (M00002)
- Gluconeogenesis, oxaloacetate => fructose-6P (M00003)
- Glycolysis (Embden-Meyerhof pathway), glucose => pyruvate (M00001)
- Pyruvate oxidation, pyruvate => acetyl-CoA (M00307)
